L-arginine degradation VI (arginase 2 pathway) in an organism or community that the file does not name
Subsystem of metaCycRxns (SysBioChalmers/RAVEN), a genome-scale metabolic model of an organism or community that the file does not name. It holds 4 reactions.

reaction | equation | compartment | EC | gene rule | PMID
SPONTPRO-RXN: L-glutamate 5-semialdehyde dehydratase (spontaneous) | 1-Pyrroline-5-carboxylate + H+ + H2O <=> L-Glutamate5-semialdehyde | several | - | - | -
ORNITHINE-GLU-AMINOTRANSFERASE-RXN: Ornithine--oxo-glutarate aminotransferase | 2-Oxoglutarate + Ornithine <=> L-Glutamate + L-Glutamate5-semialdehyde | several | 2.6.1.13 | - | -
ARGINASE-RXN: L-Arginine amidinohydrolase | L-Arginine + H2O <=> Ornithine + Urea | several | 3.5.3.1 | - | -
PYRROLINECARBREDUCT-RXN: L-Proline:NAD+ 5-oxidoreductase | 1-Pyrroline-5-carboxylate + NADH-P-OR-NOP + 2 H+ => NAD(P)+ + L-Proline | several | 1.5.1.2 | - | -